Drug metabolism in Acinetobacter baumannii MDR ZJ06
Subsystem of AGORA2 Acinetobacter baumannii MDR ZJ06, a genome-scale metabolic model of Acinetobacter baumannii MDR ZJ06, version 2.01. It holds 6 reactions and 2 genes.

1. Chloramphenicol Microbiota nitroreduction
   Chloramphenicol + H+ + NADPH ⇌ H2O + NADP+ + Nitrosochloramphenicol  (cytosol)
   Genes: 497978.4.2378.peg or 497978.4.3125.peg

2. Cytochrome Cbb3 oxidase (Ubiquinol), periplasmatic
   4 H+ [cytosol] + 0.5 O2 [cytosol] + Ubiquinol-8 [cytosol] → H2O [cytosol] + 4 H+ [periplasm] + Ubiquinone-8 [cytosol]

3. Clonazepam Microbiota nitroreduction
   Clonazepam + 3 H+ + 3 NADPH ⇌ 7-Aminoclonazepam + 2 H2O + 3 NADP+  (cytosol)
   Genes: 497978.4.2378.peg or 497978.4.3125.peg

4. H+/K+ Gastric/Non-Gastric P-ATPase And ABC ATPase, periplasmatic, EC 3.6.3.10, 3.6.3.12
   ATP [cytosol] + H2O [cytosol] + potassium [periplasm] → ADP [cytosol] + H+ [periplasm] + potassium [cytosol] + phosphate [cytosol]

5. Nitrazepam Microbiota nitroreduction
   3 H+ + 3 NADPH + Nitrazepam, Benzalin, Neozepam ⇌ 7-Amino Nitrozepam + 2 H2O + 3 NADP+  (cytosol)
   Genes: 497978.4.2378.peg or 497978.4.3125.peg

6. NAD(P) transhydrogenase, periplasmatic, EC 1.6.1.1
   2 H+ [periplasm] + NADH [cytosol] + NADP+ [cytosol] → 2 H+ [cytosol] + NAD+ [cytosol] + NADPH [cytosol]